queuosine biosynthesis in an organism or community that the file does not name
Subsystem of Generated by homology with MetaCyc database (JunGeng/Microbiota-D3), a genome-scale metabolic model of an organism or community that the file does not name. It holds 3 reactions and 3 genes.

reaction | equation | compartment | EC | gene rule | PMID
tRNA-guanine transglycosylase | preQ1 + 16S rRNA guanine => guanine + a 7-aminomethyl-7-deazaguanine at position 34 of a tRNA containing GUN anticodon | system | 2.4.2.29 | WP_003501427.1 | -
tRNA preQ134 S-adenosylmethionine ribosyltransferase-isomerase | S-Adenosyl-L-methionine + a 7-aminomethyl-7-deazaguanine at position 34 of a tRNA containing GUN anticodon => adenine + L-methionine + H+ + a tRNA epoxyqueuosine | system | 2.4.99.17 | WP_003501566.1 | -
epoxyqueuosine reductase | A(H2) + a tRNA epoxyqueuosine => an oxidized electron carrier + H2O + a queuosine34 in tRNA | system | 1.17.99.6 | WP_003499997.1 | -

Genes: WP_003499997.1, WP_003501427.1, WP_003501566.1